NADPH to cytochrome c oxidase via plastocyanin in Ectocarpus
Subsystem of phaeogem Ectocarpus sp2 MALE, a genome-scale metabolic model of Ectocarpus. It holds 3 reactions and 13 genes.

- NADP+ + H+ + 2 a reduced ferredoxin [iron-sulfur] cluster <=> 2 an oxidized ferredoxin [iron-sulfur] cluster + NADPH in the extracellular. NADP+:ferredoxin oxidoreductase, encoded by (Ecto_sp2_M_contig340_8876_1) or (Ecto_sp2_M_contig1942_5272_1) or (Ecto_sp2_M_contig1280_2047_1) or (Ecto_sp2_M_contig6600_13541_1) or (Ecto_sp2_M_contig14266_2977_1).
- a plastoquinol [cytosol] + 2 an oxidized plastocyanin [cytosol] + 2 H+ [extracellular] => a plastoquinone [cytosol] + 2 a reduced plastocyanin [cytosol] + 4 H+ [cytosol]. Q-cycle, encoded by (Ecto_sp2_M_contig375_9484_1) or (Ecto_sp2_M_contig16386_4026_1).
- 4 a reduced plastocyanin [cytosol] + dioxygen [extracellular] + 8 H+ [extracellular] => 4 H+ [cytosol] + 4 an oxidized plastocyanin [cytosol] + 2 H2O [extracellular]. cytochrome-c oxidase, encoded by (Ecto_sp2_M_contig561_12259_1 and Ecto_sp2_M_contig1068_536_1) or (Ecto_sp2_M_contig3973_9872_1) or (Ecto_sp2_M_contig1068_534_1) or (Ecto_sp2_M_contig1068_536_1) or (Ecto_sp2_M_contig8815_15798_1) or (Ecto_sp2_M_contig1068_534_1 and Ecto_sp2_M_contig8815_15798_1) or (Ecto_sp2_M_contig2490_6927_1).

Genes: Ecto_sp2_M_contig340_8876_1, Ecto_sp2_M_contig1942_5272_1, Ecto_sp2_M_contig1280_2047_1, Ecto_sp2_M_contig6600_13541_1, Ecto_sp2_M_contig14266_2977_1, Ecto_sp2_M_contig375_9484_1, Ecto_sp2_M_contig16386_4026_1, Ecto_sp2_M_contig561_12259_1, Ecto_sp2_M_contig1068_536_1, Ecto_sp2_M_contig3973_9872_1, Ecto_sp2_M_contig1068_534_1, Ecto_sp2_M_contig8815_15798_1, Ecto_sp2_M_contig2490_6927_1